# Aminobenzoate degradation - Cupriavidus sp. USMAA2-4
KEGG pathway cuu00627
Organism: Cupriavidus sp. USMAA2-4 (Prokaryotes > Bacteria > Betaproteobacteria > Cupriavidus)
The steps and any description are KEGG's general ones. This genome's genes are matched to them by orthology.
Class: Metabolism > Xenobiotics biodegradation and metabolism

[Reactions]
- Anthranilate => Anthraniloyl-CoA. ATP + Anthranilate + CoA <=> AMP + Diphosphate + Anthraniloyl-CoA (R00982, EC 6.2.1.32). Catalysed by 2-aminobenzoate-CoA ligase: BKK79_17835.
- Anthraniloyl-CoA => 2-Amino-5-oxocyclohex-1-enecarbonyl-CoA. Anthraniloyl-CoA + Oxygen + 2 NADH + 2 H+ <=> 2-Amino-5-oxocyclohex-1-enecarbonyl-CoA + H2O + 2 NAD+ (R03998, EC 1.14.13.40). Catalysed by anthraniloyl-CoA monooxygenase: BKK79_17815.
- Anthraniloyl-CoA => 2-Amino-5-oxocyclohex-1-enecarbonyl-CoA. Anthraniloyl-CoA + Oxygen + 2 NADPH + 2 H+ <=> 2-Amino-5-oxocyclohex-1-enecarbonyl-CoA + H2O + 2 NADP+ (R03999, EC 1.14.13.40). Catalysed by anthraniloyl-CoA monooxygenase: BKK79_17815.
- Benzoyl phosphate => Benzoate. Benzoyl phosphate + H2O <=> Benzoate + Orthophosphate (R01421, EC 3.6.1.7). Catalysed by acylphosphatase: BKK79_13205.
- Benzoate => Benzoyl-CoA. ATP + Benzoate + CoA <=> AMP + Diphosphate + Benzoyl-CoA (R01422, EC 6.2.1.25). Catalysed by benzoate-CoA ligase: BKK79_19345, BKK79_35510.
- Vanillate => 3,4-Dihydroxybenzoate. Vanillate + Oxygen + NADH + H+ <=> 3,4-Dihydroxybenzoate + NAD+ + H2O + Formaldehyde (R05274, EC 1.14.13.82). Catalysed by vanillate monooxygenase: BKK79_26810; vanillate monooxygenase ferredoxin subunit: BKK79_26815.
- 3,4-Dihydroxybenzoate => 4-Carboxy-2-hydroxymuconate semialdehyde. 3,4-Dihydroxybenzoate + Oxygen <=> 4-Carboxy-2-hydroxymuconate semialdehyde (R01632, EC 1.13.11.8). Catalysed by protocatechuate 4,5-dioxygenase, beta chain: BKK79_23540.
- 4-Hydroxybenzaldehyde => 4-Hydroxybenzoate. 4-Hydroxybenzaldehyde + NAD+ + H2O <=> 4-Hydroxybenzoate + NADH + H+ (R01293, EC 1.2.1.28). Catalysed by benzaldehyde dehydrogenase (NAD): BKK79_00455, BKK79_28100.
- 4-Hydroxyphenylglyoxylate => 4-Hydroxybenzaldehyde. 4-Hydroxyphenylglyoxylate <=> 4-Hydroxybenzaldehyde + CO2 (R02672, EC 4.1.1.7). Catalysed by benzoylformate decarboxylase: BKK79_00460.
- Parathion => Paraoxon. Parathion + [Reduced NADPH---hemoprotein reductase] + Oxygen <=> Paraoxon + [Oxidized NADPH---hemoprotein reductase] + Sulfur + H2O (R05259, EC 1.14.14.1). Catalysed by cytochrome P450 / NADPH-cytochrome P450 reductase: BKK79_11700.
- Links Ferulate and Feruloyl-CoA. Ferulate + CoA + ATP <=> Feruloyl-CoA + Products of ATP breakdown (R05744, EC 6.2.1.34). Catalysed by trans-feruloyl-CoA synthase: BKK79_18770, BKK79_23500, BKK79_35000.
- alpha-Oxo-benzeneacetic acid => Benzaldehyde. alpha-Oxo-benzeneacetic acid <=> Benzaldehyde + CO2 (R01764, EC 4.1.1.7). Catalysed by benzoylformate decarboxylase: BKK79_00460.
- Benzaldehyde => Benzoate. Benzaldehyde + NAD+ + H2O <=> Benzoate + NADH + H+ (R01419, EC 1.2.1.28). Catalysed by benzaldehyde dehydrogenase (NAD): BKK79_00455, BKK79_28100.
- Phenol => 4-Hydroxybenzoate. 4-Hydroxybenzoate <=> Phenol + CO2 (R01238, EC 4.1.1.61). Catalysed by flavin prenyltransferase: BKK79_12960.
- Nitrobenzene => Catechol. Nitrobenzene + Oxygen + NADH + H+ <=> Catechol + Nitrite + NAD+ (R07706, EC 1.14.12.23). Catalysed by naphthalene 1,2-dioxygenase ferredoxin component: BKK79_30855; naphthalene 1,2-dioxygenase ferredoxin reductase component: BKK79_30870.
- Crotonoyl-CoA => (S)-3-Hydroxybutanoyl-CoA. (S)-3-Hydroxybutanoyl-CoA <=> Crotonoyl-CoA + H2O (R03026, EC 4.2.1.17). Catalysed by enoyl-CoA hydratase: BKK79_13290.
- Thiobenzamide => Thiobenzamide S-oxide. Thiobenzamide + Oxygen + NADPH + H+ <=> Thiobenzamide S-oxide + NADP+ + H2O (R07836, EC 1.14.13.-). Catalysed by monooxygenase: BKK79_31155.
- Thiobenzamide S-oxide => Thiobenzamide S,S-dioxide. Thiobenzamide S-oxide + NADPH + H+ + Oxygen <=> Thiobenzamide S,S-dioxide + NADP+ + H2O (R07837, EC 1.14.13.-). Catalysed by monooxygenase: BKK79_31155.
- Benzonitrile => Benzoate. Benzonitrile + 2 H2O <=> Benzoate + Ammonia (R05591, EC 3.5.5.1). Catalysed by nitrilase: BKK79_21460.
- Benzonitrile => Benzamide. Benzonitrile + H2O <=> Benzamide (R05596, EC 4.2.1.84). Catalysed by nitrile hydratase subunit alpha: BKK79_28280; nitrile hydratase subunit beta: BKK79_28275.
- Benzamide => Benzoate. Benzamide + H2O <=> Benzoate + Ammonia (R05590, EC 3.5.1.4). Catalysed by amidase: BKK79_00675, BKK79_02590, BKK79_08420, BKK79_12820, BKK79_24195, BKK79_24380, BKK79_28165, amiE (BKK79_28355), BKK79_28855, BKK79_30415, BKK79_32775, BKK79_34125.
- 3-O-Methylgallate => 2-Pyrone-4,6-dicarboxylate. 3-O-Methylgallate + Oxygen <=> 2-Pyrone-4,6-dicarboxylate + Methanol (R04280, EC 1.13.11.8). Catalysed by protocatechuate 4,5-dioxygenase, beta chain: BKK79_23540.
- Gallate => (1E)-4-Oxobut-1-ene-1,2,4-tricarboxylate. Gallate + Oxygen <=> (1E)-4-Oxobut-1-ene-1,2,4-tricarboxylate (R09565, EC 1.13.11.8). Catalysed by protocatechuate 4,5-dioxygenase, beta chain: BKK79_23540.
- 3-O-Methylgallate => 4-Carboxy-2-hydroxy-6-methoxy-6-oxohexa-2,4-dienoate. 3-O-Methylgallate + Oxygen <=> 4-Carboxy-2-hydroxy-6-methoxy-6-oxohexa-2,4-dienoate (R09272, EC 1.13.11.8). Catalysed by protocatechuate 4,5-dioxygenase, beta chain: BKK79_23540.
- 5,5'-Dehydrodivanillate => 2,2',3-Trihydroxy-3'-methoxy-5,5'-dicarboxybiphenyl. 5,5'-Dehydrodivanillate + Oxygen + NADPH + H+ <=> 2,2',3-Trihydroxy-3'-methoxy-5,5'-dicarboxybiphenyl + NADP+ + H2O + Formaldehyde (R09275). Catalysed by 5,5'-dehydrodivanillate O-demethylase oxygenase subunit: BKK79_32415.
- 3-Hydroxyaminophenol <=> Aminohydroquinone (R06988, EC 5.4.4.3). Catalysed by 3-(hydroxyamino)phenol mutase: BKK79_18390.
- 3-Hydroxyaminophenol <=> 4-Aminocatechol (R09284, EC 5.4.4.3). Catalysed by 3-(hydroxyamino)phenol mutase: BKK79_18390.
- Links 4-Nitrobenzoate and 4-Hydroxylaminobenzoate. 4-Nitrobenzoate + 2 NADPH + 2 H+ <=> 4-Hydroxylaminobenzoate + 2 NADP+ + H2O (R13557, EC 1.7.1.-). Catalysed by 4-nitrobenzoate reductase: BKK79_19245, BKK79_21135.
